Path2Models BMID000000140737: Aminoacyl-tRNA biosynthesis
Organism: Prosthecochloris vibrioformis (strain DSM 265)
25 reactions and 45 genes.
The model assigns no subsystems; reactions are grouped by the KEGG pathway of their KEGG reaction, so a group may be only a fragment of its pathway. Arrows are two-way because the pipeline did not curate directions.

reaction | equation | compartment | EC | gene rule | PMID
10-Formyltetrahydrofolate:L-methionyl-tRNA N-formyltransferase | (6S)-5,6,7,8-tetrahydrofolate + N-formylmethionyl-tRNA(fMet) ⇌ 10-formyltetrahydrofolate(2-) + Met-tRNA(Met) | intracellular | 2.1.2.9 | Cvib_1288 | -
L-Methionine:tRNAMet ligase (AMP-forming) | H(+) + diphosphate(3-) + AMP + Met-tRNA(Met) ⇌ ATP + L-methionine zwitterion + tRNA(Met) | intracellular | 6.1.1.10 | Cvib_0771 or MetaCyc_GHNQ_787_MONOMER | -
L-Cysteine:tRNA(Cys) ligase (AMP-forming) | H(+) + ATP + L-cysteine zwitterion + tRNA(Cys) ⇌ diphosphate(3-) + AMP + L-cysteinyl-tRNA(Cys) | intracellular | 6.1.1.16 | Cvib_0277 or MetaCyc_GHNQ_286_MONOMER | -
L-glutamate:tRNA(Glu) ligase (AMP-forming) | ATP + L-glutamate + tRNA(Glu) ⇌ diphosphate(3-) + AMP + L-glutamyl-tRNA(Glu) | intracellular | 6.1.1.17, 6.1.1.24 | Cvib_1503 or MetaCyc_GHNQ_1542_MONOMER | -
Glu-tRNA(Gln):L-glutamine amido-ligase(ADP-forming) | H2O + ATP + L-glutamine zwitterion + L-glutamyl-tRNA(Glu) ⇌ 2 H(+) + ADP + L-glutamate + Gln-tRNA(Gln) + phosphate | intracellular | 6.3.5.7 | Cvib_0229 or Cvib_0402 or Cvib_1530 or MetaCyc_GHNQ_237_MONOMER or MetaCyc_GHNQ_412_MONOMER or MetaCyc_GHNQ_1569_MONOMER | -
L-Glutamine:tRNA(Gln) ligase (AMP-forming) | H(+) + diphosphate(3-) + AMP + Gln-tRNA(Gln) ⇌ ATP + L-glutamine zwitterion + tRNA(Gln) | intracellular | 6.1.1.18 | - | -
Asp-tRNA(Asn):L-glutamine amido-ligase (ADP-forming) | H2O + ATP + L-glutamine zwitterion + L-aspartyl-tRNA(Asn) ⇌ 2 H(+) + ADP + L-glutamate + Asn-tRNA(Asn) + phosphate | intracellular | 6.3.5.6 | Cvib_0229 or Cvib_0402 or Cvib_1530 | -
L-Asparagine:tRNA(Asn) ligase (AMP-forming) | H(+) + diphosphate(3-) + AMP + Asn-tRNA(Asn) ⇌ L-asparagine zwitterion + ATP + tRNA(Asn) | intracellular | 6.1.1.22 | - | -
L-Glutamate:tRNA(Gln) ligase (AMP-forming) | H(+) + ATP + tRNA(Gln) + L-glutamate ⇌ diphosphate(3-) + AMP + L-glutamyl-tRNA(Glu) | intracellular | 6.1.1.24 | MetaCyc_GHNQ_1542_MONOMER | -
L-Isoleucine:tRNA(Ile) ligase (AMP-forming) | H(+) + diphosphate(3-) + AMP + L-isoleucyl-tRNA(Ile) ⇌ L-isoleucine zwitterion + ATP + tRNA(Ile) | intracellular | 6.1.1.5 | Cvib_0475 or MetaCyc_GHNQ_485_MONOMER | -
L-Histidine:tRNA(His) ligase (AMP-forming) | H(+) + diphosphate(3-) + AMP + L-histidyl-tRNA(His) ⇌ L-histidine zwitterion + ATP + tRNA(His) | intracellular | 6.1.1.21 | Cvib_0696 or MetaCyc_GHNQ_709_MONOMER | -
L-Phenylalanine:tRNA(Ala) ligase (AMP-forming) | H(+) + diphosphate(3-) + AMP + L-phenylalanyl-tRNA(Phe) ⇌ ATP + tRNA(Phe) + L-phenylalanine | intracellular | 6.1.1.20 | Cvib_0186 or Cvib_1115 or MetaCyc_GHNQ_193_MONOMER or MetaCyc_GHNQ_1143_MONOMER | -
L-Arginine:tRNA(Arg) ligase (AMP-forming) | 2 H(+) + diphosphate(3-) + AMP + Arg-tRNA(Arg) ⇌ ATP + L-argininium(1+) + tRNA(Arg) | intracellular | 6.1.1.19 | Cvib_1732 or MetaCyc_GHNQ_1781_MONOMER | -
glycine:tRNA(Gly) ligase (AMP-forming) | H(+) + diphosphate(3-) + AMP + glycyl-tRNA(Gly) ⇌ glycine + ATP + tRNA(Gly) | intracellular | 6.1.1.14 | Cvib_0021 or MetaCyc_GHNQ_21_MONOMER | -
L-Aspartate:tRNA(Asp) ligase (AMP-forming) | ATP + L-aspartate(1-) + tRNA(Asp) ⇌ diphosphate(3-) + AMP + L-aspartyl-tRNA(Asn) | intracellular | 6.1.1.12, 6.1.1.23 | Cvib_1052 or MetaCyc_GHNQ_1074_MONOMER | -
L-Serine:tRNA(Ser) ligase (AMP-forming) | H(+) + diphosphate(3-) + AMP + L-seryl-tRNA(Ser) ⇌ ATP + L-serine + tRNA(Ser) | intracellular | 6.1.1.11 | Cvib_1182 or MetaCyc_GHNQ_1216_MONOMER | -
L-serine:tRNASec ligase (AMP-forming) | H(+) + ATP + L-serine + tRNA(Sec) ⇌ diphosphate(3-) + AMP + L-seryl-tRNA(Sec) | intracellular | 6.1.1.11 | Cvib_1182 or MetaCyc_GHNQ_1216_MONOMER | -
L-Valine:tRNAVal ligase (AMP-forming) | H(+) + diphosphate(3-) + AMP + L-valyl-tRNA(Val) ⇌ L-valine zwitterion + ATP + tRNA(Val) | intracellular | 6.1.1.9 | Cvib_0442 or MetaCyc_GHNQ_452_MONOMER | -
L-Alanine:tRNA(Ala) ligase (AMP-forming) | H(+) + diphosphate(3-) + AMP + Ala-tRNA(Ala) ⇌ ATP + L-alanine zwitterion + tRNA(Ala) | intracellular | 6.1.1.7 | Cvib_1595 or MetaCyc_GHNQ_1638_MONOMER | -
L-Lysine:tRNALys ligase (AMP-forming) | H(+) + ATP + L-lysinium(1+) + MNXM95609 ⇌ diphosphate(3-) + AMP + L-lysyl-tRNA(Lys) | intracellular | 6.1.1.6 | Cvib_0698 or MetaCyc_GHNQ_711_MONOMER | -
L-Leucine:tRNA(Leu) ligase (AMP-forming) | H(+) + diphosphate(3-) + AMP + Leu-tRNA(Leu) ⇌ L-leucine zwitterion + ATP + tRNA(Leu) | intracellular | 6.1.1.4 | Cvib_1425 or MetaCyc_GHNQ_1463_MONOMER | -
L-Threonine:tRNA(Thr) ligase (AMP-forming) | H(+) + diphosphate(3-) + AMP + L-threonyl-tRNA(Thr) ⇌ L-threonine zwitterion + ATP + tRNA(Thr) | intracellular | 6.1.1.3 | Cvib_0190 or MetaCyc_GHNQ_197_MONOMER | -
L-Tryptophan -tRNA(Trp) ligase (AMP-forming) | H(+) + diphosphate(3-) + AMP + L-tryptophyl-tRNA(Trp) ⇌ ATP + tRNA(Trp) + L-tryptophan zwitterion | intracellular | 6.1.1.2 | Cvib_1730 or MetaCyc_GHNQ_1779_MONOMER | -
L-Tyrosine:tRNA(Tyr) ligase (AMP-forming) | H(+) + diphosphate(3-) + AMP + L-tyrosyl-tRNA(Tyr) ⇌ ATP + L-tyrosine zwitterion + tRNA(Tyr) | intracellular | 6.1.1.1 | Cvib_1208 or MetaCyc_GHNQ_1242_MONOMER | -
L-proline:tRNA(Pro) ligase (AMP-forming) | H(+) + diphosphate(3-) + AMP + L-prolyl-tRNA(Pro) ⇌ L-proline + ATP + tRNA(Pro) | intracellular | 6.1.1.15 | Cvib_1317 or MetaCyc_GHNQ_1355_MONOMER | -